Glycolysis / Gluconeogenesis in an organism or community that the file does not name
Subsystem of SRR9220790.asm1 (Gibbons-Lab/2021_microbiome_course_data), a genome-scale metabolic model of an organism or community that the file does not name. It holds 32 reactions and 63 genes.
The model file names no subsystems; reactions are grouped by the subsystem or pathway that their identifiers have in BiGG, VMH, KEGG or MetaCyc, so a group may be only a fragment of its pathway.

1. 6-phospho-beta-glucosidase, EC 3.2.1.86
   H2O + Salicin 6-phosphate <-> 2-(Hydroxymethyl)phenol + D-Glucose 6-phosphate  (cytosol)
   Genes: k141_116_24

2. Glucose-6-phosphate phosphatase, EC 3.1.3.58, 3.1.3.9
   D-Glucose 6-phosphate + H2O -> D-Glucose + Phosphate  (cytosol)
   Genes: k141_115_106 or k141_212_57 or k141_79_58

3. GalMr_2
   Alpha D-glucose <-> D-Glucose  (cytosol)

4. Hexokinase (D-glucose:ATP), EC 2.7.1.1, 2.7.1.2
   ATP + D-Glucose -> ADP + D-Glucose 6-phosphate + H+  (cytosol)
   Genes: k141_129_13 or k141_238_25 or k141_63_6

5. Glucose-6-phosphate isomerase, EC 5.3.1.9
   D-Glucose 6-phosphate <-> D-Fructose 6-phosphate  (cytosol)
   Genes: k141_244_2

6. Fructose 6-phosphate aldolase, EC 4.1.2
   D-Fructose 6-phosphate <-> Dihydroxyacetone + Glyceraldehyde 3-phosphate  (cytosol)
   Genes: k141_212_54 or k141_3_52

7. Fructose-bisphosphate aldolase, EC 4.1.2.13
   D-Fructose 1,6-bisphosphate <-> Dihydroxyacetone phosphate + Glyceraldehyde 3-phosphate  (cytosol)
   Genes: k141_104_82 or k141_146_13 or k141_224_3 or k141_229_3 or k141_229_4 or k141_274_7 or k141_74_41

8. Triose-phosphate isomerase, EC 5.3.1.1
   Dihydroxyacetone phosphate <-> Glyceraldehyde 3-phosphate  (cytosol)
   Genes: k141_224_4 or k141_3_21

9. Glyceraldehyde-3-phosphate dehydrogenase, EC 1.2.1.12, 1.2.1.59
   Glyceraldehyde 3-phosphate + Nicotinamide adenine dinucleotide + Phosphate <-> 3-Phospho-D-glyceroyl phosphate + H+ + Nicotinamide adenine dinucleotide - reduced  (cytosol)
   Genes: k141_104_88 or k141_224_5 or k141_2_10

10. Glyceraldehyde-3-phosphate dehydrogenase (NAD(P)+) (phosphorylating), EC 1.2.1.13, 1.2.1.59
   3-Phospho-D-glyceroyl phosphate + H+ + Nicotinamide adenine dinucleotide phosphate - reduced -> Glyceraldehyde 3-phosphate + Nicotinamide adenine dinucleotide phosphate + Phosphate  (cytosol)
   Genes: k141_224_5 or k141_2_10

11. GD3P2
   Glyceraldehyde 3-phosphate + H2O + Nicotinamide adenine dinucleotide phosphate -> 3-Phospho-D-glycerate + 2 H+ + Nicotinamide adenine dinucleotide phosphate - reduced  (cytosol)
   Genes: k141_120_12

12. Phosphoglycerate kinase, EC 2.7.2.3
   3-Phospho-D-glycerate + ATP <-> 3-Phospho-D-glyceroyl phosphate + ADP  (cytosol)
   Genes: k141_224_4

13. Phosphoglycerate mutase, EC 5.4.2.1, 5.4.2.11, 5.4.2.12
   D-Glycerate 2-phosphate <-> 3-Phospho-D-glycerate  (cytosol)
   Genes: k141_137_16 or k141_212_127 or k141_274_51

14. Glucose 6 phosphate isomerase, EC 5.3.1.9
   Beta D glucose 6 phosphate <-> D-Fructose 6-phosphate  (cytosol)
   Genes: k141_244_2

15. Phosphofructokinase, EC 2.7.1.11
   ATP + D-Fructose 6-phosphate -> ADP + D-Fructose 1,6-bisphosphate + H+  (cytosol)
   Genes: k141_104_32 or k141_3_18 or (k141_104_32 and k141_3_18)

16. Fructose-bisphosphatase, EC 3.1.3.11
   D-Fructose 1,6-bisphosphate + H2O -> D-Fructose 6-phosphate + Phosphate  (cytosol)
   Genes: k141_210_20 or k141_21_18 or k141_220_12 or k141_224_13 or k141_253_12 or k141_3_27

17. Glucose-6-phosphateisomerase,glycosome
   Alpha-D-glucose 6 phosphate <-> D-Fructose 6-phosphate  (cytosol)
   Genes: k141_244_2

18. Alcohol dehydrogenase (ethanol, NADP), EC 1.1.1.1, 1.1.1.184, 1.1.1.2, 1.1.1.21, 1.1.1.71
   Ethanol + Nicotinamide adenine dinucleotide phosphate <-> Acetaldehyde + H+ + Nicotinamide adenine dinucleotide phosphate - reduced  (cytosol)
   Genes: k141_122_24 or k141_150_10 or k141_214_5 or k141_227_23 or k141_253_24

19. Enolase, EC 4.2.1.11
   D-Glycerate 2-phosphate <-> H2O + Phosphoenolpyruvate  (cytosol)
   Genes: k141_240_97

20. Pyruvate kinase, EC 2.7.1.40
   ADP + H+ + Phosphoenolpyruvate -> ATP + Pyruvate  (cytosol)
   Genes: k141_104_164 or k141_238_49 or k141_247_20

21. L-lactate dehydrogenase, EC 1.1.1.27
   L-Lactate + Nicotinamide adenine dinucleotide <-> H+ + Nicotinamide adenine dinucleotide - reduced + Pyruvate  (cytosol)
   Genes: k141_146_38 or k141_274_58

22. Pyruvate dehydrogenase, EC 1.2.1.51, 1.2.4.1, 1.8.1.4, 2.3.1.12
   Coenzyme A + Nicotinamide adenine dinucleotide + Pyruvate -> Acetyl-CoA + CO2 + Nicotinamide adenine dinucleotide - reduced  (cytosol)
   Genes: k141_234_21 or (k141_212_160 and k141_234_23) or (k141_222_3 and k141_234_22) or (k141_234_21 and k141_234_22) or (k141_212_160 and k141_222_3 and k141_234_23) or (k141_234_21 and k141_234_22 and k141_234_23)

23. Pyruvate-ferredoxin oxidoreductase, EC 1.2.7.1, 1.2.7.11
   Coenzyme A + 2 Oxidized ferredoxin + Pyruvate -> Acetyl-CoA + CO2 + 2 Reduced ferredoxin + H+  (cytosol)
   Genes: k141_208_7

24. Phosphoenolpyruvate synthase, EC 2.7.9.2
   ATP + H2O + Pyruvate -> AMP + 2 H+ + Phosphoenolpyruvate + Phosphate  (cytosol)
   Genes: k141_104_12

25. Glucose-1-phosphatase, EC 3.1.3.10
   D-Glucose 1-phosphate + H2O -> D-Glucose + Phosphate  (cytosol)
   Genes: k141_115_106 or k141_220_12 or k141_227_19

26. Glucose-1-phosphatase, EC 3.1.3.10
   D-Glucose 1-phosphate + H2O -> D-Glucose + Phosphate  (periplasm)
   Genes: k141_223_34 or k141_238_132

27. Glycine-cleavage complex, EC 1.8.1.4
   Dihydrolipolprotein H2S2X + Nicotinamide adenine dinucleotide -> H+ + Lipoylprotein S2X + Nicotinamide adenine dinucleotide - reduced  (cytosol)
   Genes: k141_222_3 or k141_234_21 or (k141_234_21 and k141_3_69) or (k141_116_22 and k141_116_23 and k141_234_21)

28. Glucose-1-phosphate adenylyltransferase, EC 2.7.7.27
   ATP + D-Glucose 1-phosphate + H+ -> ADPglucose + Diphosphate  (cytosol)
   Genes: k141_163_89 or k141_78_3

29. Glucokinase/hexokinase (glc-A)
   ATP + Alpha D-glucose -> ADP + Alpha-D-glucose 6 phosphate + H+  (cytosol)
   Genes: k141_238_25

30. Phosphoenolpyruvate carboxykinase (GTP), EC 4.1.1.32
   GTP + Oxaloacetate -> CO2 + GDP + Phosphoenolpyruvate  (cytosol)
   Genes: k141_163_60

31. 1,4-alpha-glucan branching enzyme (glycogen -> bglycogen), EC 2.4.1.18
   Glycogen C6H10O5 -> Branching glycogen  (cytosol)
   Genes: k141_163_91

32. Glycogen debranching enzyme (bglycogen -> glycogen), EC 2.4.1.18
   Branching glycogen -> Glycogen C6H10O5  (cytosol)
   Genes: k141_163_90